R_intestinalis_L182 (cumbof/muODE): reductive TCA cycle I
Organism: an organism or community that the file does not name
17 reactions and 3 genes.

- ATP + CoA + Succinate <-> Phosphate + ADP + Succinyl-CoA in the cytosol. Succinate:CoA ligase (ADP-forming) (EC 6.2.1.5), no gene assigned. KEGG R00405; MetaNetX MNXR104635.
- Citrate <-> Isocitrate in the cytosol. citrate hydroxymutase (EC 4.2.1.3), encoded by LR027880_1_3829. KEGG R01324; MetaNetX MNXR95384.
- NADP + Isocitrate -> CO2 + NADPH + 2-Oxoglutarate in the cytosol. Isocitrate:NADP+ oxidoreductase (decarboxylating) (EC 1.1.1.42), encoded by LR027880_1_1949. KEGG R00267; MetaNetX MNXR100781.
- NADP + Isocitrate <-> H+ + NADPH + Oxalosuccinate in the cytosol. Isocitrate:NADP+ oxidoreductase (decarboxylating) (EC 1.1.1.42), encoded by LR027880_1_1949. KEGG R01899; MetaNetX MNXR105340.
- H+ + Oxalosuccinate -> CO2 + 2-Oxoglutarate in the cytosol. oxalosuccinate carboxy-lyase (2-oxoglutarate-forming) (EC 1.1.1.42), encoded by LR027880_1_1949. KEGG R00268; MetaNetX MNXR105305.
- NADP + D-threo-Isocitric acid <-> H+ + NADPH + Oxalosuccinate in the cytosol. Isocitrate:NADP+ oxidoreductase (EC 1.1.1.42), encoded by LR027880_1_1949.
- NADP + D-erythro-Isocitric acid <-> H+ + NADPH + Oxalosuccinate in the cytosol. Isocitrate:NADP+ oxidoreductase (EC 1.1.1.42), encoded by LR027880_1_1949.
- Isocitrate <-> H2O + cis-Aconitate in the cytosol. isocitrate hydro-lyase (cis-aconitate-forming) (EC 4.2.1.3), encoded by LR027880_1_3829. KEGG R01900; MetaNetX MNXR95387.
- Citrate <-> H2O + cis-Aconitate in the cytosol. citrate hydro-lyase (cis-aconitate-forming) (EC 4.2.1.3), encoded by LR027880_1_3829. KEGG R01325; MetaNetX MNXR95386.
- D-threo-Isocitric acid <-> H2O + cis-Aconitate in the cytosol. isocitrate hydro-lyase (cis-aconitate-forming) (EC 4.2.1.3), encoded by LR027880_1_3829.
- D-erythro-Isocitric acid <-> H2O + cis-Aconitate in the cytosol. isocitrate hydro-lyase (cis-aconitate-forming) (EC 4.2.1.3), encoded by LR027880_1_3829.
- H+ + ATP + CoA + Itaconate <-> Phosphate + ADP + Itaconyl-CoA in the cytosol. Itaconate:CoA ligase (ADP-forming) (EC 6.2.1.5), no gene assigned. KEGG R02404; MetaNetX MNXR100884.
- H+ + CO2 + Acetyl-CoA + 2 Reducedferredoxin <-> Pyruvate + CoA + 2 Oxidizedferredoxin in the cytosol. pyruvate ferredoxin oxidoreductase (EC 1.2.7.1), encoded by LR027880_1_55.
- Citrate <-> D-threo-Isocitric acid in the cytosol. citrate hydroxymutase (EC 4.2.1.3), encoded by LR027880_1_3829.
- NADP + D-threo-Isocitric acid -> CO2 + NADPH + 2-Oxoglutarate in the cytosol. Isocitrate:NADP+ oxidoreductase (decarboxylating) (EC 1.1.1.42), encoded by LR027880_1_1949.
- Citrate <-> D-erythro-Isocitric acid in the cytosol. citrate hydroxymutase (EC 4.2.1.3), encoded by LR027880_1_3829.
- NADP + D-erythro-Isocitric acid -> CO2 + NADPH + 2-Oxoglutarate in the cytosol. Isocitrate:NADP+ oxidoreductase (decarboxylating) (EC 1.1.1.42), encoded by LR027880_1_1949.

Genes: LR027880_1_1949, LR027880_1_3829, LR027880_1_55